SRR9220353.asm1 (Gibbons-Lab/2021_microbiome_course_data): Transport, extracellular
Organism: an organism or community that the file does not name
67 reactions and 78 genes.
The model file names no subsystems; reactions are grouped by the subsystem or pathway that their identifiers have in BiGG, VMH, KEGG or MetaCyc, so a group may be only a fragment of its pathway.

reaction | equation | compartment | EC | gene rule | PMID
4 aminobutyrate reversible transport in via proton symport | 4-Aminobutanoate [extracellular space] + H+ [extracellular space] => 4-Aminobutanoate [cytosol] + H+ [cytosol] | several | - | k141_80_31 | -
Acetaldehyde reversible transport | Acetaldehyde [extracellular space] <=> Acetaldehyde [cytosol] | several | - | none (spontaneous) | -
N-acetyl-D-mannosamine transport via PTS | N-Acetyl-D-mannosamine [extracellular space] + Phosphoenolpyruvate [cytosol] => N-Acetyl-D-mannosamine 6-phosphate [cytosol] + Pyruvate [cytosol] | several | - | k141_134_34 or k141_66_168 | -
Acetate transporter | Acetate [extracellular space] => Acetate [cytosol] | several | - | k141_23_106 | -
2 oxoglutarate reversible transport via symport | 2-Oxoglutarate [extracellular space] + H+ [extracellular space] => 2-Oxoglutarate [cytosol] + H+ [cytosol] | several | - | k141_111_835 or k141_51_194 or k141_66_315 | -
L alanine reversible transport via proton symport | L-Alanine [extracellular space] + H+ [extracellular space] => L-Alanine [cytosol] + H+ [cytosol] | several | - | k141_102_77 or k141_145_39 or k141_23_109 | -
Alanine-Sodium symporter | L-Alanine [extracellular space] + Sodium [extracellular space] => L-Alanine [cytosol] + Sodium [cytosol] | several | - | k141_145_39 or k141_146_15 or k141_23_109 | -
L arganine reversible transport via proton symport | L-Arginine [extracellular space] + H+ [extracellular space] => L-Arginine [cytosol] + H+ [cytosol] | several | - | k141_102_77 or k141_146_15 or k141_153_65 | -
ARGtiDF | L-Arginine [extracellular space] <=> L-Arginine [cytosol] | several | - | k141_146_15 | -
Benzoate transport (diffusion) | Benzoate [extracellular space] <=> Benzoate [cytosol] | several | - | none (spontaneous) | -
Choline transport via proton symport | Choline [extracellular space] + H+ [extracellular space] => Choline [cytosol] + H+ [cytosol] | several | - | k141_134_50 or k141_146_170 or k141_23_76 | -
CO2 transporter via diffusion | CO2 [extracellular space] <=> CO2 [cytosol] | several | - | k141_111_731 (can also be spontaneous) | -
L cysteine reversible transport via proton symport | L-Cysteine [extracellular space] + H+ [extracellular space] => L-Cysteine [cytosol] + H+ [cytosol] | several | - | k141_153_231 | -
Cytidine transport in via sodium symport | Cytidine [extracellular space] + Sodium [extracellular space] => Cytidine [cytosol] + Sodium [cytosol] | several | - | k141_102_70 or k141_66_151 | -
Deoxyadenosine transport in via proton symport | Deoxyadenosine [extracellular space] + H+ [extracellular space] => Deoxyadenosine [cytosol] + H+ [cytosol] | several | - | k141_102_70 or k141_66_151 | -
Deoxycytidine transport in via proton symport | Deoxycytidine [extracellular space] + H+ [extracellular space] => Deoxycytidine [cytosol] + H+ [cytosol] | several | - | k141_102_70 or k141_66_151 | -
Deoxyguanosine transport in via proton symport | Deoxyguanosine [extracellular space] + H+ [extracellular space] => Deoxyguanosine [cytosol] + H+ [cytosol] | several | - | k141_66_151 | -
Deoxyinosine transport in via proton symport | Deoxyinosine [extracellular space] + H+ [extracellular space] => Deoxyinosine [cytosol] + H+ [cytosol] | several | - | k141_66_151 | -
Deoxyribose transport via ABC system | ATP [cytosol] + Deoxyribose [extracellular space] + H2O [cytosol] => ADP [cytosol] + Deoxyribose [cytosol] + H+ [cytosol] + Phosphate [cytosol] | several | - | k141_42_237 or (k141_42_237 and k141_42_238 and k141_42_239 and k141_42_240) | -
Deoxyuridine transport in via proton symport | Deoxyuridine [extracellular space] + H+ [extracellular space] => Deoxyuridine [cytosol] + H+ [cytosol] | several | - | k141_102_70 or k141_66_151 | -
D lactate transport via proton symport | H+ [extracellular space] + D-Lactate [extracellular space] => H+ [cytosol] + D-Lactate [cytosol] | several | - | k141_99_35 | -
Ethanolamine transport via diffusion  extracellular | Ethanolamine [extracellular space] <=> Ethanolamine [cytosol] | several | - | k141_66_192 | -
Iron  II  transport | Fe2+ [extracellular space] => Fe2+ [cytosol] | several | - | k141_178_48 or k141_61_60 or k141_69_117 or k141_69_12 | -
Transport of N-Formimidoyl-L-Glutamate | N-Formimidoyl-L-glutamate [cytosol] <=> N-Formimidoyl-L-glutamate [extracellular space] | several | - | - | -
Formate transport via diffusion | Formate [cytosol] => Formate [extracellular space] | several | - | k141_111_698 | -
Fructose transport via PEP:Pyr PTS (f6p generating) | D-Fructose [extracellular space] + Phosphoenolpyruvate [cytosol] => D-Fructose 6-phosphate [cytosol] + Pyruvate [cytosol] | several | - | k141_102_67 or k141_134_40 or (k141_102_67 and k141_51_130) or (k141_153_314 and k141_51_132) or (k141_61_96 and k141_61_97) or (k141_126_74 and k141_153_314 and k141_51_133) or (k141_126_75 and k141_153_314 and k141_51_132) or (k141_126_75 and k141_153_312 and k141_153_314 and k141_51_132) | -
Fumarate transport via proton symport (2 H) | Fumarate [extracellular space] + 2 H+ [extracellular space] => Fumarate [cytosol] + 2 H+ [cytosol] | several | - | k141_42_12 | -
D-glucose transport in via proton symport | D-Glucose [extracellular space] + H+ [extracellular space] => D-Glucose [cytosol] + H+ [cytosol] | several | - | k141_42_173 or k141_80_167 | -
L glutamine reversible transport via proton symport | L-Glutamine [extracellular space] + H+ [extracellular space] => L-Glutamine [cytosol] + H+ [cytosol] | several | - | k141_102_77 | -
Glyceraldehyde facilitated diffusion | D-Glyceraldehyde [extracellular space] <=> D-Glyceraldehyde [cytosol] | several | - | k141_111_731 or k141_61_73 | -
Glycolate transport via proton symport, reversible | Glycolate [extracellular space] + H+ [extracellular space] => Glycolate [cytosol] + H+ [cytosol] | several | - | k141_42_88 or k141_99_35 | -
Glycerol transport via channel | Glycerol [cytosol] <=> Glycerol [extracellular space] | several | - | k141_111_731 or k141_61_73 | -
Glycine reversible transport via proton symport | Glycine [extracellular space] + H+ [extracellular space] => Glycine [cytosol] + H+ [cytosol] | several | - | k141_102_77 or k141_145_39 or k141_178_29 or k141_23_109 | -
Glycine transport via sodium symport | Glycine [extracellular space] + Sodium [extracellular space] => Glycine [cytosol] + Sodium [cytosol] | several | - | k141_23_109 | -
Guanine transport | Guanine [extracellular space] <=> Guanine [cytosol] | several | - | k141_146_31 | -
Guanine reversible transport via proton symport | Guanine [extracellular space] + H+ [extracellular space] => Guanine [cytosol] + H+ [cytosol] | several | - | k141_42_158 or k141_42_203 | -
H2O transport via diffusion | H2O [extracellular space] <=> H2O [cytosol] | several | - | k141_111_731 or k141_42_173 or k141_61_73 (can also be spontaneous) | -
Hypoxanthine reversible transport via proton symport | H+ [extracellular space] + Hypoxanthine [extracellular space] => H+ [cytosol] + Hypoxanthine [cytosol] | several | - | k141_42_158 or k141_42_203 | -
L lysine reversible transport via proton symport | H+ [extracellular space] + L-Lysine [extracellular space] => H+ [cytosol] + L-Lysine [cytosol] | several | - | k141_102_77 | -
LYStiDF | L-Lysine [extracellular space] <=> L-Lysine [cytosol] | several | - | k141_102_77 or k141_146_15 | -
L lactate reversible transport via proton symport | H+ [extracellular space] + L-Lactate [extracellular space] => H+ [cytosol] + L-Lactate [cytosol] | several | - | k141_153_24 or k141_42_88 or k141_99_35 | -
Maltotetraose transport via ABC system | ATP [cytosol] + H2O [cytosol] + Maltotetraose [extracellular space] => ADP [cytosol] + H+ [cytosol] + Maltotetraose [cytosol] + Phosphate [cytosol] | several | 3.6.3 | k141_126_59 and k141_126_60 and k141_126_61 | -
Maltose transport in via proton symport | H+ [extracellular space] + Maltose [extracellular space] => H+ [cytosol] + Maltose [cytosol] | several | - | k141_23_71 | -
Malate transport via proton symport (2 H) | 2 H+ [extracellular space] + L-Malate [extracellular space] => 2 H+ [cytosol] + L-Malate [cytosol] | several | - | k141_42_12 | -
D mannose transport in via proton symport | H+ [extracellular space] + D-Mannose [extracellular space] => H+ [cytosol] + D-Mannose [cytosol] | several | - | k141_23_71 or k141_40_126 | -
Sodium transport (uniport) | Sodium [extracellular space] => Sodium [cytosol] | several | - | k141_126_15 or k141_42_173 | -
Sodium proton antiporter  HNA is 11 | H+ [extracellular space] + Sodium [cytosol] => H+ [cytosol] + Sodium [extracellular space] | several | - | k141_126_15 or k141_146_26 or k141_23_160 or k141_23_97 or k141_66_43 | -
Ammonia reversible transport | Ammonium [extracellular space] <=> Ammonium [cytosol] | several | - | k141_146_52 or k141_61_73 | -
Nmntp | H+ [extracellular space] + NMN [extracellular space] => H+ [cytosol] + NMN [cytosol] | several | - | k141_111_854 | -
Heme transport | Protoheme [extracellular space] <=> Protoheme [cytosol] | several | - | - | -
Phosphate reversible transport via symport | H+ [extracellular space] + Phosphate [extracellular space] => H+ [cytosol] + Phosphate [cytosol] | several | - | k141_80_133 or k141_99_55 | -
Pantothenate reversible transport via proton symport | H+ [extracellular space] + (R)-Pantothenate [extracellular space] => H+ [cytosol] + (R)-Pantothenate [cytosol] | several | - | k141_126_11 | -
L proline reversible transport via proton symport | H+ [extracellular space] + L-Proline [extracellular space] => H+ [cytosol] + L-Proline [cytosol] | several | - | k141_111_547 or k141_135_17 or k141_146_101 or k141_42_7 or k141_51_14 or k141_61_24 | -
Na+/Proline-L symporter | Sodium [extracellular space] + L-Proline [extracellular space] => Sodium [cytosol] + L-Proline [cytosol] | several | - | k141_111_547 | -
Pyruvate transport in via proton symport | H+ [extracellular space] + Pyruvate [extracellular space] => H+ [cytosol] + Pyruvate [cytosol] | several | - | k141_61_24 | -
Spermidine transport in via proton antiport | H+ [extracellular space] + Spermidine [cytosol] => H+ [cytosol] + Spermidine [extracellular space] | several | - | k141_111_125 | -
Succinate transport via proton symport | H+ [extracellular space] + Succinate [extracellular space] => H+ [cytosol] + Succinate [cytosol] | several | - | k141_111_835 or k141_145_113 or k141_42_12 | -
Thymidine transport in via sodium symport | Sodium [extracellular space] + Thymidine [extracellular space] => Sodium [cytosol] + Thymidine [cytosol] | several | - | k141_102_70 or k141_66_151 | -
Thymine reversible transport via facilated diffusion | Thymine [extracellular space] <=> Thymine [cytosol] | several | - | k141_146_31 | -
Uracil transport via facilated diffusion | Uracil [extracellular space] <=> Uracil [cytosol] | several | - | k141_146_31 or k141_66_227 | -
Urea transport via facilitate diffusion | Urea [extracellular space] <=> Urea [cytosol] | several | - | k141_111_731 or k141_42_173 or k141_61_73 | -
Uridine transport in via proton symport | H+ [extracellular space] + Uridine [extracellular space] => H+ [cytosol] + Uridine [cytosol] | several | - | k141_102_70 or k141_66_151 | -
D xylose reversible transport | D-Xylose [extracellular space] <=> D-Xylose [cytosol] | several | - | k141_42_148 or (k141_126_76 and k141_153_312 and k141_153_314) | -
Major Facilitator(MFS) TCDB:2.A.1.44.1 | L-Homoserine [extracellular space] <=> L-Homoserine [cytosol] | several | - | - | -
Ornithine transport via diffusion | Ornithine [extracellular space] <=> Ornithine [cytosol] | several | - | k141_146_15 | -
Putrescine/ornithine antiporter | Ornithine [cytosol] + Putrescine [extracellular space] <=> Ornithine [extracellular space] + Putrescine [cytosol] | several | - | k141_145_110 | -
Orntithine reversible transport in via proton symport | H+ [extracellular space] + Ornithine [extracellular space] => H+ [cytosol] + Ornithine [cytosol] | several | - | k141_102_77 | -